A KEGG organism pathway
Organism: Rickettsia rickettsii Arizona (Prokaryotes > Bacteria > Alphaproteobacteria > Rickettsia)
The steps and any description are KEGG's general ones. This genome's genes are matched to them by orthology.

[Genes]
* RPO_02000: isocitrate dehydrogenase [K00031; EC 1.1.1.42]
* RPO_03850: superoxide dismutase [K04564; EC 1.15.1.1]

The pathway described above: Peroxisome - Rickettsia rickettsii Arizona
KEGG pathway rra04146
Class: Cellular Processes > Transport and catabolism
